AGORA2 Salmonella enterica subsp enterica serovar Enteritidis str CDC 2010K 1566: Biotin metabolism
Organism: Salmonella enterica subsp enterica serovar Enteritidis str CDC 2010K 1566
17 reactions and 9 genes.

1. 8-amino-7-oxononanoate synthase, EC 2.3.1.47
   L-alanine + H+ + Pimeloyl-CoA <=> 8-Amino-7-oxononanoate + CO2 + CoA  (cytosol)

2. adenosylmethionine-8-amino-7-oxononanoate transaminase, EC 2.6.1.62
   8-Amino-7-oxononanoate + S-Adenosyl-L-methionine <=> S-Adenosyl-4-methylthio-2-oxobutanoate + 7,8-Diaminononanoate  (cytosol)
   Genes: 882875.3.2767.peg

3. dethiobiotin synthase, EC 6.3.3.3
   ATP + CO2 + 7,8-Diaminononanoate => ADP + Dethiobiotin + 3 H+ + phosphate  (cytosol)
   Genes: 882875.3.1886.peg or 882875.3.2762.peg

4. Biotin synthase, EC 2.8.1.6
   S-Adenosyl-L-methionine + Dethiobiotin + Sulfur => Biotin + 5-Deoxyadenosine + H+ + L-methionine  (cytosol)
   Genes: 882875.3.2766.peg

5. Biotin sulfoxide reductase, EC 1.-.-.-
   d-biotin d-sulfoxide + H+ + NADH => Biotin + H2O + NAD+  (cytosol)
   Genes: SEEE1566_RS28015

6. Biotin sulfoxide reductase, EC 1.-.-.-
   d-biotin d-sulfoxide + H+ + NADPH => Biotin + H2O + NADP+  (cytosol)
   Genes: SEEE1566_RS28015

7. biotin-carboxyl-carrier-protein:carbon-dioxide ligase (ADP-forming)
   Holocarboxylase (biotin covalent bound to Lys residue of apoC) + ATP + Bicarbonate => ADP + Carboxybiotin-carboxyl-carrier protein + H+ + phosphate  (cytosol)
   Genes: SEEE1566_RS25445 and SEEE1566_RS25440 and unknown gene and SEEE1566_RS42075

8. Malonyl-CoA methyltransferase BioC, EC 2.1.1.197
   S-Adenosyl-L-methionine + Malonyl-CoA => S-Adenosyl-L-homocysteine + Malonyl-CoA methyl ester  (cytosol)

9. Malonyl-CoA condensation catalyzed by FabH
   H+ + Malonyl-[acyl-carrier protein] + Malonyl-CoA methyl ester => 3-ketoglutaryl-ACP methyl ester + CO2 + CoA  (cytosol)

10. 3-ketoacyl-ACP-reductase (FabG)
   3-ketoglutaryl-ACP methyl ester + H+ + NADPH => 3-hydroxyglutaryl-ACP methyl ester + NADP+  (cytosol)

11. 3-hydroxyacyl-ACP-dehydratase (FabZ)
   3-hydroxyglutaryl-ACP methyl ester => Enoylglutaryl-ACP methyl ester + H2O  (cytosol)

12. Enoyl-ACP-reductase (FabI)
   Enoylglutaryl-ACP methyl ester + H+ + NADPH => Glutaryl-ACP methyl ester + NADP+  (cytosol)

13. Glutaryl-ACP condensation catalyzed by FabB or FabF
   Glutaryl-ACP methyl ester + H+ + Malonyl-[acyl-carrier protein] => 3-ketopimeloyl-ACP methyl ester + acyl carrier protein + CO2  (cytosol)

14. 3-ketoacyl-ACP-reductase (FabG)
   3-ketopimeloyl-ACP methyl ester + H+ + NADPH => 3-hydroxypimeloyl-ACP methyl ester + NADP+  (cytosol)

15. 3-hydroxyacyl-ACP-dehydratase (FabZ)
   3-hydroxypimeloyl-ACP methyl ester => Enoylpimeloyl-ACP methyl ester + H2O  (cytosol)

16. Enoyl-ACP-reductase (FabI)
   Enoylpimeloyl-ACP methyl ester + H+ + NADPH => NADP+ + Pimeloyl-ACP methyl ester  (cytosol)

17. Cleavage of ester from pimeloyl-ACP methyl ester (BioH), EC 3.1.1.85
   H2O + Pimeloyl-ACP methyl ester => H+ + methanol + Pimeloyl-ACP  (cytosol)
   Genes: 882875.3.1010_4.peg

Genes: 882875.3.2767.peg, SEEE1566_RS28015, SEEE1566_RS25445, SEEE1566_RS25440, SEEE1566_RS42075, 882875.3.2766.peg, 882875.3.1886.peg, 882875.3.2762.peg, 882875.3.1010_4.peg